fatty acid alpha-oxidation II in Lachnobacterium bovis NK4B19
Subsystem of Lachnobacterium_bovis_NK4B19_[LacbovNK4B19_FD]-draft (thh32/MiMiC2), a genome-scale metabolic model of Lachnobacterium bovis NK4B19. It holds 33 reactions.

reaction | equation | compartment | EC | gene rule | PMID
Butanoate:CoA ligase (AMP-forming) | ATP + CoA + Butyrate => PPi + H+ + AMP + Butyryl-CoA | cytosol | 6.2.1.3 | - | -
Palmitate:CoA ligase (AMP-forming) | ATP + CoA + Palmitate => PPi + H+ + AMP + Palmitoyl-CoA | cytosol | 6.2.1.3 | - | -
FACOAL140(ISO) | ATP + CoA + fa1 => PPi + AMP + fa1coa | cytosol | 6.2.1.3 | - | -
FACOAL150(anteiso) | ATP + CoA + fa4 => PPi + AMP + fa4coa | cytosol | 6.2.1.3 | - | -
FACOAL150(ISO) | ATP + CoA + fa3 => PPi + AMP + fa3coa | cytosol | 6.2.1.3 | - | -
FACOAL160(ISO) | ATP + CoA + fa6 => PPi + AMP + fa6coa | cytosol | 6.2.1.3 | - | -
FACOAL170(anteiso) | ATP + CoA + fa12 => PPi + AMP + fa12coa | cytosol | 6.2.1.3 | - | -
FACOAL170(ISO) | ATP + CoA + fa11 => PPi + AMP + fa11coa | cytosol | 6.2.1.3 | - | -
acyl-coenzyme A ligase | ATP + CoA + Myristic acid => PPi + H+ + AMP + Myristoyl-CoA | cytosol | 6.2.1.3 | - | -
fatty-acid-CoA ligase (decanoate transport via vectoral Co-A coupling) | ATP [cytosol] + CoA [cytosol] + H+ [extracellular space] + Decanoate [extracellular space] => PPi [cytosol] + 2 H+ [cytosol] + AMP [cytosol] + Decanoyl-CoA [cytosol] | several | 6.2.1.3 | - | -
fatty-acid-CoA ligase (dodecanoate transport via vectoral Co-A coupling) | ATP [cytosol] + CoA [cytosol] + H+ [extracellular space] + ddca [extracellular space] => PPi [cytosol] + 2 H+ [cytosol] + AMP [cytosol] + Lauroyl-CoA [cytosol] | several | 6.2.1.3 | - | -
fatty-acid-CoA ligase (tetradecanoate transport via vectoral Co-A coupling) | ATP [cytosol] + CoA [cytosol] + H+ [extracellular space] + Myristic acid [extracellular space] => PPi [cytosol] + 2 H+ [cytosol] + AMP [cytosol] + Myristoyl-CoA [cytosol] | several | 6.2.1.3 | - | -
fatty-acid-CoA ligase (tetradecenoate transport via vectoral Co-A coupling) | ATP [cytosol] + CoA [cytosol] + H+ [extracellular space] + tetradecenoate [extracellular space] => PPi [cytosol] + H+ [cytosol] + AMP [cytosol] + Tetradecenoyl-CoA [cytosol] | several | 6.2.1.3 | - | -
fatty-acid-CoA ligase (hexadecanoate transport via vectoral Co-A coupling) | ATP [cytosol] + CoA [cytosol] + H+ [extracellular space] + Palmitate [extracellular space] => PPi [cytosol] + 2 H+ [cytosol] + AMP [cytosol] + Palmitoyl-CoA [cytosol] | several | 6.2.1.3 | - | -
fatty-acid-CoA ligase (hexadecenoate transport via vectoral Co-A coupling) | ATP [cytosol] + CoA [cytosol] + H+ [extracellular space] + hexadecenoate [extracellular space] => PPi [cytosol] + H+ [cytosol] + AMP [cytosol] + Hexadecenoyl-CoA [cytosol] | several | 6.2.1.3 | - | -
fatty-acid-CoA ligase (octadecanoate transport via vectoral Co-A coupling) | ATP [cytosol] + CoA [cytosol] + H+ [extracellular space] + ocdca [extracellular space] => PPi [cytosol] + 2 H+ [cytosol] + AMP [cytosol] + strcoa [cytosol] | several | 6.2.1.3 | - | -
fatty-acid-CoA ligase (octadecenoate transport via vectoral Co-A coupling) | ATP [cytosol] + CoA [cytosol] + H+ [extracellular space] + octadecenoate [extracellular space] => PPi [cytosol] + H+ [cytosol] + AMP [cytosol] + Octadecenoyl-CoA [cytosol] | several | 6.2.1.3 | - | -
fatty-acid-CoA ligase (hexanoate transport via vectoral Co-A coupling) | ATP [cytosol] + CoA [cytosol] + H+ [extracellular space] + Hexanoate [extracellular space] => PPi [cytosol] + 2 H+ [cytosol] + AMP [cytosol] + Hexanoyl-CoA [cytosol] | several | 6.2.1.3 | - | -
fatty-acid-CoA ligase (octanoate transport via vectoral Co-A coupling) | ATP [cytosol] + CoA [cytosol] + H+ [extracellular space] + octanoate [extracellular space] => PPi [cytosol] + 2 H+ [cytosol] + AMP [cytosol] + Octanoyl-CoA [cytosol] | several | 6.2.1.3 | - | -
octanoyl-CoA ligase | ATP + CoA + octanoate => PPi + H+ + AMP + Octanoyl-CoA | cytosol | 6.2.1.3 | - | -
fatty-acid--CoA ligase (octadecynoate) | ATP + CoA + octadecynoate => PPi + AMP + Octadecynoyl-CoA | cytosol | 6.2.1.3 | - | -
acyl-coenzyme A ligase | ATP + CoA + ocdca => PPi + H+ + AMP + strcoa | cytosol | 6.2.1.3 | - | -
acyl-coenzyme A ligase | ATP + CoA + ddca => PPi + H+ + AMP + Lauroyl-CoA | cytosol | 6.2.1.3 | - | -
fatty-acid--CoA ligase (decanoate), peroxisomal | ATP + CoA + Decanoate => PPi + H+ + AMP + Decanoyl-CoA | cytosol | 6.2.1.3 | - | -
fatty-acid--CoA ligase (Iso-C16:1) | ATP + CoA + Fatty acid (Iso-C16:1) <=> PPi + H+ + AMP + Iso-C16:1 CoA | cytosol | 6.2.1.3 | - | -
fatty-acid--CoA ligase (anteiso-C17:1) | ATP + CoA + Fatty acid (Anteiso-C17:1) <=> PPi + H+ + AMP + Anteiso-C17:1 CoA | cytosol | 6.2.1.3 | - | -
fatty-acid--CoA ligase (Iso-C17:1) | ATP + CoA + Fatty acid (Iso-C17:1) <=> PPi + H+ + AMP + Iso-C17:1 CoA | cytosol | 6.2.1.3 | - | -
fatty-acid--CoA ligase (Iso-C14:0) | ATP + CoA + fa1 => PPi + AMP + Iso-C14:0 CoA | cytosol | 6.2.1.3 | - | -
fatty-acid--CoA ligase (anteiso-C15:0) | ATP + CoA + fa4 => PPi + AMP + Anteiso-C15:0 CoA | cytosol | 6.2.1.3 | - | -
fatty-acid--CoA ligase (Iso-C15:0) | ATP + CoA + fa3 => PPi + AMP + Iso-C15:0 CoA | cytosol | 6.2.1.3 | - | -
fatty-acid--CoA ligase (Iso-C16:0) | ATP + CoA + fa6 => PPi + AMP + Iso-C16:0 CoA | cytosol | 6.2.1.3 | - | -
fatty-acid--CoA ligase (Iso-C17:0) | ATP + CoA + fa11 => PPi + AMP + Iso-C17:0 CoA | cytosol | 6.2.1.3 | - | -
acyl coa transferase (c18:1(c9)) | ATP + CoA + Oleate => PPi + H+ + AMP + cis-octadec-9-enoyl-coa | cytosol | 6.2.1.3 | - | -